A KEGG organism pathway
Organism: Listeria monocytogenes L312 (serotype 4b) (Prokaryotes > Bacteria > Bacilli > Listeria)
Genes are placed on KEGG's reference pathway by orthology. The organism may not use every step.

[Reaction sequence 1]
Step 1: ADP => dADP. dADP + Thioredoxin disulfide + H2O <=> Thioredoxin + ADP (R02017, EC 1.17.4.1). Catalysed by ribonucleoside-diphosphate reductase alpha chain: nrdA (LMOL312_2173); ribonucleoside-diphosphate reductase beta chain: nrdB (LMOL312_2172).
Step 2: dADP <=> dATP. ATP + dADP <=> ADP + dATP (R01137, EC 2.7.4.6). Catalysed by nucleoside-diphosphate kinase: ndk (LMOL312_1939).
Step 3: New starting compound: GDP => dGDP. dGDP + Thioredoxin disulfide + H2O <=> GDP + Thioredoxin (R02019, EC 1.17.4.1). Catalysed by ribonucleoside-diphosphate reductase alpha chain: nrdA; ribonucleoside-diphosphate reductase beta chain: nrdB.
Step 4: dGDP <=> dGTP. ATP + dGDP <=> ADP + dGTP (R01857, EC 2.7.4.6). Catalysed by nucleoside-diphosphate kinase: ndk.
Step 5: New starting compound: CDP => dCDP. dCDP + Thioredoxin disulfide + H2O <=> Thioredoxin + CDP (R02024, EC 1.17.4.1). Catalysed by ribonucleoside-diphosphate reductase alpha chain: nrdA; ribonucleoside-diphosphate reductase beta chain: nrdB.
Step 6: dCDP <=> dCTP. ATP + dCDP <=> ADP + dCTP (R02326, EC 2.7.4.6). Catalysed by nucleoside-diphosphate kinase: ndk.
Step 7: New starting compound: UDP <=> dUDP. dUDP + Thioredoxin disulfide + H2O <=> Thioredoxin + UDP (R02018, EC 1.17.4.1). Catalysed by ribonucleoside-diphosphate reductase alpha chain: nrdA; ribonucleoside-diphosphate reductase beta chain: nrdB.
Step 8: dUDP <=> dUTP. ATP + dUDP <=> ADP + dUTP (R02331, EC 2.7.4.6). Catalysed by nucleoside-diphosphate kinase: ndk.

[Reaction sequence 2]
Step 1: UDP <=> dUDP. Reaction R02018 (nrdA, nrdB), as in step 7 of reaction sequence 1.
Step 2: dUDP <=> dUTP. Reaction R02331 (ndk), as in step 8 of reaction sequence 1.
Step 3: dUTP => dUMP. dUTP + H2O <=> dUMP + Diphosphate (R02100, EC 3.6.1.23). Catalysed by dUTP diphosphatase: LMOL312_1698.
Step 4: dUMP => dTMP. dUMP + 5,10-Methylenetetrahydrofolate <=> Dihydrofolate + dTMP (R02101, EC 2.1.1.45). Catalysed by thymidylate synthase: thyA (LMOL312_1885).
Step 5: dTMP => dTDP. ATP + dTMP <=> ADP + dTDP (R02094, EC 2.7.4.9). Catalysed by dTMP kinase: tmk (LMOL312_2658).
Step 6: dTDP <=> dTTP. ATP + dTDP <=> ADP + dTTP (R02093, EC 2.7.4.6). Catalysed by nucleoside-diphosphate kinase: ndk.

[Reaction sequence 3]
Step 1: IMP => Xanthosine 5'-phosphate. IMP + NAD+ + H2O <=> Xanthosine 5'-phosphate + NADH + H+ (R01130, EC 1.1.1.205). Catalysed by IMP dehydrogenase: LMOL312_0137, guaB (LMOL312_2726).
Step 2: Xanthosine 5'-phosphate => GMP. ATP + Xanthosine 5'-phosphate + Ammonia <=> AMP + Diphosphate + GMP (R01230, EC 6.3.5.2). Catalysed by GMP synthase (glutamine-hydrolysing): guaA (LMOL312_1090). Alternatively: ATP + Xanthosine 5'-phosphate + L-Glutamine + H2O <=> AMP + Diphosphate + GMP + L-Glutamate (R01231, EC 6.3.5.2). Catalysed by GMP synthase (glutamine-hydrolysing): guaA.
Step 3: GMP <=> GDP. ATP + GMP <=> ADP + GDP (R00332, EC 2.7.4.8). Catalysed by guanylate kinase: gmk (LMOL312_1836).
Step 4: GDP <=> GTP. ATP + GDP <=> ADP + GTP (R00330, EC 2.7.4.6). Catalysed by nucleoside-diphosphate kinase: ndk.

[Reaction sequence 4]
Step 1: UMP <=> UDP. ATP + UMP <=> ADP + UDP (R00158, EC 2.7.4.22). Catalysed by uridylate kinase: pyrH (LMOL312_1309).
Step 2: UDP <=> UTP. ATP + UDP <=> ADP + UTP (R00156, EC 2.7.4.6). Catalysed by nucleoside-diphosphate kinase: ndk.
Step 3: UTP => CTP. ATP + UTP + Ammonia <=> ADP + Orthophosphate + CTP (R00571, EC 6.3.4.2). Catalysed by CTP synthase: pyrG (LMOL312_2518). Alternatively: ATP + UTP + L-Glutamine + H2O <=> ADP + Orthophosphate + CTP + L-Glutamate (R00573, EC 6.3.4.2). Catalysed by CTP synthase: pyrG.
Step 4: CTP <=> CDP. ATP + CDP <=> ADP + CTP (R00570, EC 2.7.4.6). Catalysed by nucleoside-diphosphate kinase: ndk.

[Reaction sequence 5]
Step 1: IMP => N6-(1,2-Dicarboxyethyl)-AMP. GTP + IMP + L-Aspartate <=> GDP + Orthophosphate + N6-(1,2-Dicarboxyethyl)-AMP (R01135, EC 6.3.4.4). Catalysed by adenylosuccinate synthase: purA (LMOL312_0064).
Step 2: N6-(1,2-Dicarboxyethyl)-AMP => AMP. N6-(1,2-Dicarboxyethyl)-AMP <=> Fumarate + AMP (R01083, EC 4.3.2.2). Catalysed by adenylosuccinate lyase: purB (LMOL312_1780).
Step 3: AMP <=> ADP. ATP + AMP <=> 2 ADP (R00127, EC 2.7.4.3). Catalysed by adenylate kinase: adk (LMOL312_2571).
Step 4: ADP <=> ATP. ATP + NDP <=> ADP + Nucleoside triphosphate (R00331, EC 2.7.4.6). Catalysed by nucleoside-diphosphate kinase: ndk.

[Reaction sequence 6 (genes listed for only part of it)]
Step 1: GMP => Guanosine. GMP + H2O <=> Guanosine + Orthophosphate (R01227, EC 3.1.3.5). Catalysed by 5'-nucleotidase: LMOL312_0135.
Step 2: Guanosine <=> Guanine. Guanosine + Orthophosphate <=> Guanine + alpha-D-Ribose 1-phosphate (R02147, EC 2.4.2.1). Catalysed by purine-nucleoside phosphorylase: punA (LMOL312_1963); purine-nucleoside phosphorylase: deoD (LMOL312_1865).
Step 3: Guanine => Xanthine. Reaction R01676. No gene is listed for this step.
Step 4: Xanthine => Urate. Reaction R02103 or R02107. No gene is listed for this step.

[Further reactions]
  IMP => Inosine. IMP + H2O <=> Inosine + Orthophosphate (R01126, EC 3.1.3.5). Catalysed by 5'-nucleotidase: LMOL312_0135.
  AMP => Adenosine. AMP + H2O <=> Adenosine + Orthophosphate (R00183, EC 3.1.3.5). Catalysed by 5'-nucleotidase: LMOL312_0135.
  Inosine <=> Hypoxanthine. Inosine + Orthophosphate <=> Hypoxanthine + alpha-D-Ribose 1-phosphate (R01863, EC 2.4.2.1). Catalysed by purine-nucleoside phosphorylase: punA; purine-nucleoside phosphorylase: deoD.
  Adenine <=> AMP. AMP + Diphosphate <=> Adenine + 5-Phospho-alpha-D-ribose 1-diphosphate (R00190, EC 2.4.2.7). Catalysed by adenine phosphoribosyltransferase: apt (LMOL312_1522).
  Adenine => Hypoxanthine. Adenine + H2O <=> Hypoxanthine + Ammonia (R01244, EC 3.5.4.2). Catalysed by adenine deaminase: adeC (LMOL312_1749).
  Hypoxanthine => IMP. IMP + Diphosphate <=> Hypoxanthine + 5-Phospho-alpha-D-ribose 1-diphosphate (R01132, EC 2.4.2.8). Catalysed by bifunctional protein TilS/HprT: LMOL312_0216.
  dGTP => Deoxyguanosine. dGTP + H2O <=> Deoxyguanosine + Triphosphate (R01856, EC 3.1.5.1). Catalysed by dGTPase: dgt (LMOL312_2622).
  dGMP => Deoxyguanosine. dGMP + H2O <=> Deoxyguanosine + Orthophosphate (R01968, EC 3.1.3.5). Catalysed by 5'-nucleotidase: LMOL312_0135.
  Deoxyguanosine <=> Guanine. Deoxyguanosine + Orthophosphate <=> Guanine + 2-Deoxy-D-ribose 1-phosphate (R01969, EC 2.4.2.1). Catalysed by purine-nucleoside phosphorylase: punA; purine-nucleoside phosphorylase: deoD.
  Guanine => GMP. GMP + Diphosphate <=> Guanine + 5-Phospho-alpha-D-ribose 1-diphosphate (R01229, EC 2.4.2.22, 2.4.2.8). Catalysed by xanthine phosphoribosyltransferase: xpt (LMOL312_1895); bifunctional protein TilS/HprT: LMOL312_0216.
  dGMP <=> dGDP. ATP + dGMP <=> ADP + dGDP (R02090, EC 2.7.4.8). Catalysed by guanylate kinase: gmk.
  Uracil => UMP. UMP + Diphosphate <=> Uracil + 5-Phospho-alpha-D-ribose 1-diphosphate (R00966, EC 2.4.2.9). Catalysed by uracil phosphoribosyltransferase: upp (LMOL312_2498); pyrimidine operon attenuation protein / uracil phosphoribosyltransferase: pyrR (LMOL312_1849).
  UMP => Uridine. UMP + H2O <=> Uridine + Orthophosphate (R00963, EC 3.1.3.5). Catalysed by 5'-nucleotidase: LMOL312_0135.
  Uridine => UMP. ATP + Uridine <=> ADP + UMP (R00964, EC 2.7.1.48). Catalysed by uridine kinase: udk (LMOL312_1495).
  Uridine => UMP. GTP + Uridine <=> GDP + UMP (R00968, EC 2.7.1.48). Catalysed by uridine kinase: udk.
  Uridine <=> Uracil. Uridine + Orthophosphate <=> Uracil + alpha-D-Ribose 1-phosphate (R01876, EC 2.4.2.2). Catalysed by pyrimidine-nucleoside phosphorylase: pyn (LMOL312_1996).
  CMP => Cytidine. CMP + H2O <=> Cytidine + Orthophosphate (R00511, EC 3.1.3.5). Catalysed by 5'-nucleotidase: LMOL312_0135.
  Cytidine => CMP. ATP + Cytidine <=> ADP + CMP (R00513, EC 2.7.1.48). Catalysed by uridine kinase: udk.
  CMP <=> CDP. ATP + CMP <=> ADP + CDP (R00512, EC 2.7.4.25). Catalysed by CMP/dCMP kinase: cmk (LMOL312_1949).
  Cytidine => CMP. GTP + Cytidine <=> GDP + CMP (R00517, EC 2.7.1.48). Catalysed by uridine kinase: udk.
  Cytidine => Uridine. Cytidine + H2O <=> Uridine + Ammonia (R01878, EC 3.5.4.5). Catalysed by cytidine deaminase: cdd (LMOL312_1461).
  Cytidine <=> Cytosine. Cytidine + Orthophosphate <=> Cytosine + alpha-D-Ribose 1-phosphate (R02296, EC 2.4.2.2). Catalysed by pyrimidine-nucleoside phosphorylase: pyn.
  dCMP => dUMP. dCMP + H2O <=> dUMP + Ammonia (R01663, EC 3.5.4.12). Catalysed by dCMP deaminase: comEB (LMOL312_1481).
  dUMP => dUDP. ATP + dUMP <=> ADP + dUDP (R02098, EC 2.7.4.9). Catalysed by dTMP kinase: tmk.
  dUMP => Deoxyuridine. dUMP + H2O <=> Deoxyuridine + Orthophosphate (R02102, EC 3.1.3.5). Catalysed by 5'-nucleotidase: LMOL312_0135.
  Deoxyuridine => dUMP. ATP + Deoxyuridine <=> ADP + dUMP (R02099, EC 2.7.1.21). Catalysed by thymidine kinase: tdk (LMOL312_2504).
  dCMP => Deoxycytidine. dCMP + H2O <=> Deoxycytidine + Orthophosphate (R01664, EC 3.1.3.5). Catalysed by 5'-nucleotidase: LMOL312_0135.
  dCMP <=> dCDP. ATP + dCMP <=> ADP + dCDP (R01665, EC 2.7.4.25). Catalysed by CMP/dCMP kinase: cmk.
  Deoxycytidine => Deoxyuridine. Deoxycytidine + H2O <=> Deoxyuridine + Ammonia (R02485, EC 3.5.4.5). Catalysed by cytidine deaminase: cdd.
  dTMP => Thymidine. dTMP + H2O <=> Thymidine + Orthophosphate (R01569, EC 3.1.3.5). Catalysed by 5'-nucleotidase: LMOL312_0135.
  Thymidine => dTMP. ATP + Thymidine <=> ADP + dTMP (R01567, EC 2.7.1.21). Catalysed by thymidine kinase: tdk.
  Thymidine <=> Thymine. Thymidine + Orthophosphate <=> Thymine + 2-Deoxy-D-ribose 1-phosphate (R01570, EC 2.4.2.2). Catalysed by pyrimidine-nucleoside phosphorylase: pyn.
  Adenosine <=> Adenine. Adenosine + Orthophosphate <=> Adenine + alpha-D-Ribose 1-phosphate (R01561, EC 2.4.2.1). Catalysed by purine-nucleoside phosphorylase: punA; purine-nucleoside phosphorylase: deoD.
  Xanthine => Xanthosine 5'-phosphate. Xanthosine 5'-phosphate + Diphosphate <=> Xanthine + 5-Phospho-alpha-D-ribose 1-diphosphate (R02142, EC 2.4.2.22, 2.4.2.8). Catalysed by xanthine phosphoribosyltransferase: xpt; bifunctional protein TilS/HprT: LMOL312_0216.
  Xanthosine 5'-phosphate => Xanthosine. Xanthosine 5'-phosphate + H2O <=> Xanthosine + Orthophosphate (R02719, EC 3.1.3.5). Catalysed by 5'-nucleotidase: LMOL312_0135.
  Xanthosine <=> Xanthine. Xanthosine + Orthophosphate <=> Xanthine + alpha-D-Ribose 1-phosphate (R02297, EC 2.4.2.1). Catalysed by purine-nucleoside phosphorylase: punA; purine-nucleoside phosphorylase: deoD.
  ATP => dATP. ATP + Formate <=> dATP + CO2 + H2O (R11634, EC 1.1.98.6). Catalysed by ribonucleoside-triphosphate reductase (formate): nrdD (LMOL312_0285).
  GTP => dGTP. GTP + Formate <=> dGTP + CO2 + H2O (R11633, EC 1.1.98.6). Catalysed by ribonucleoside-triphosphate reductase (formate): nrdD.
  UTP => dUTP. UTP + Formate <=> dUTP + CO2 + H2O (R11635, EC 1.1.98.6). Catalysed by ribonucleoside-triphosphate reductase (formate): nrdD.
  CTP => dCTP. CTP + Formate <=> dCTP + CO2 + H2O (R11636, EC 1.1.98.6). Catalysed by ribonucleoside-triphosphate reductase (formate): nrdD.
  XTP => Xanthosine 5'-phosphate. XTP + H2O <=> Xanthosine 5'-phosphate + Diphosphate (R02720, EC 3.6.1.66). Catalysed by XTP/dITP diphosphohydrolase: LMOL312_1227.
  dIDP <=> dITP. ATP + dIDP <=> ADP + dITP (R03530, EC 2.7.4.6). Catalysed by nucleoside-diphosphate kinase: ndk.
  dITP => 2'-Deoxyinosine 5'-phosphate. dITP + H2O <=> 2'-Deoxyinosine 5'-phosphate + Diphosphate (R03531, EC 3.6.1.66). Catalysed by XTP/dITP diphosphohydrolase: LMOL312_1227.
  2'-Deoxyinosine 5'-phosphate => Deoxyinosine. 2'-Deoxyinosine 5'-phosphate + H2O <=> Deoxyinosine + Orthophosphate (R12958, EC 3.1.3.5). Catalysed by 5'-nucleotidase: LMOL312_0135.
  Deoxyinosine <=> Hypoxanthine. Deoxyinosine + Orthophosphate <=> Hypoxanthine + 2-Deoxy-D-ribose 1-phosphate (R02748, EC 2.4.2.1). Catalysed by purine-nucleoside phosphorylase: punA; purine-nucleoside phosphorylase: deoD.
  IDP <=> ITP. ATP + IDP <=> ADP + ITP (R00722, EC 2.7.4.6). Catalysed by nucleoside-diphosphate kinase: ndk.
  dAMP <=> dADP. ATP + dAMP <=> ADP + dADP (R01547, EC 2.7.4.3). Catalysed by adenylate kinase: adk.
  dAMP => Deoxyadenosine. dAMP + H2O <=> Deoxyadenosine + Orthophosphate (R02088, EC 3.1.3.5). Catalysed by 5'-nucleotidase: LMOL312_0135.
  Deoxyadenosine <=> Adenine. Deoxyadenosine + Orthophosphate <=> Adenine + 2-Deoxy-D-ribose 1-phosphate (R02557, EC 2.4.2.1). Catalysed by purine-nucleoside phosphorylase: punA; purine-nucleoside phosphorylase: deoD.

This pathway is Nucleotide metabolism - Listeria monocytogenes L312 (serotype 4b).
KEGG pathway lmol01232
Class: Pathway map

[Modules complete in this genome]
  Adenine ribonucleotide biosynthesis, IMP => ADP,ATP (M00049)
  Guanine ribonucleotide biosynthesis, IMP => GDP,GTP (M00050)
  Pyrimidine ribonucleotide biosynthesis, UMP => UDP/UTP,CDP/CTP (M00052)
  Deoxyribonucleotide biosynthesis, ADP/GDP/CDP/UDP => dATP/dGTP/dCTP/dUTP (M00053)
  Pyrimidine deoxyribonucleotide biosynthesis, UDP => dTTP (M00938)
